Generated by homology with MetaCyc database (JunGeng/Microbiota-D3): pyrimidine deoxyribonucleotides biosynthesis from CTP
Organism: Limosilactobacillus fermentum IFO 3956
5 reactions and 5 genes.

1. deoxycytidylate deaminase;dCMP deaminase (DCMP-DEAMINASE-RXN), EC 3.5.4.12
   dCMP + H+ + H2O => ammonium + dUMP  (system)
   Genes: FA028_RS08010

2. dTMP synthase;thymidylate synthase;5,10-methylenetetrahydrofolate:dUMP C-methyltransferase (THYMIDYLATESYN-RXN), EC 2.1.1.45
   dUMP + (-)CH2H4folate => DIHYDROFOLATE-GLU-N + dTMP  (system)
   Genes: FA028_RS06715

3. thymidylate kinase;dTMP kinase (DTMPKI-RXN), EC 2.7.4.12, 2.7.4.13, 2.7.4.9
   ATP + dTMP => ADP + dTDP  (system)
   Genes: tmk

4. dTDP kinase (DTDPKIN-RXN), EC 2.7.4.6
   ATP + dTDP => ADP + dTTP  (system)
   Genes: WP_003681605.1 or WP_012391281.1

5. dCDP kinase (DCDPKIN-RXN), EC 2.7.4.6
   ATP + dCDP => ADP + dCTP  (system)
   Genes: WP_003681605.1 or WP_012391281.1

Genes: tmk, WP_003681605.1, WP_012391281.1, FA028_RS08010, FA028_RS06715